Eggerthella_lenta_DSM11767 (turnbaughlab/2022_Elenta_metabolicReconstructions): Flavonoid, isoflavonoid, and polyphenol metabolism
Organism: Eggerthella lenta
12 reactions and 12 genes.

1. Deoxylimonate A-ring-lactonohydrolase
   Deoxylimonate + H2O <-> Deoxylimononic acid D-ring-lactone + H+  (cytosol)
   Genes: Eggerthella_lenta_DSM11767.CDS.2507_CDS or Eggerthella_lenta_DSM11767.CDS.2507 or Eggerthella_lenta_DSM11767.CDS.670 or Eggerthella_lenta_DSM11767.CDS.670_CDS

2. hydroxycinnamoyl-CoA:anthocyanidin 3,5-diglucoside 5-O-glucoside-6-O-hydroxycinnamoyltransferase
   Caffeoyl-CoA + Pelargonidin 3,5-di-beta-D-glucoside <-> CoA + H+ + Pelargonidin 3-glucoside 5-caffeoylglucoside  (cytosol)
   Genes: Eggerthella_lenta_DSM11767.CDS.1844_CDS or Eggerthella_lenta_DSM11767.CDS.1844

3. hydroxycinnamoyl-CoA:anthocyanidin 3,5-diglucoside 5-O-glucoside-6-O-hydroxycinnamoyltransferase
   Caffeoyl-CoA + Delphinidin 3,5-diglucoside <-> CoA + Delphinidin 3-glucoside 5-caffoyl-glucoside + H+  (cytosol)
   Genes: Eggerthella_lenta_DSM11767.CDS.1844 or Eggerthella_lenta_DSM11767.CDS.1844_CDS

4. hydroxycinnamoyl-CoA:anthocyanidin 3,5-diglucoside 5-O-glucoside-6-O-hydroxycinnamoyltransferase
   4-coumaroyl-CoA(4-) + Pelargonidin 3,5-di-beta-D-glucoside <-> Pelargonidin 3-O-beta-D-glucoside 5-O-(6-coumaroyl-beta-D-glucoside) + CoA  (cytosol)
   Genes: Eggerthella_lenta_DSM11767.CDS.1844 or Eggerthella_lenta_DSM11767.CDS.1844_CDS

5. hydroxycinnamoyl-CoA:anthocyanidin 3,5-diglucoside 5-O-glucoside-6-O-hydroxycinnamoyltransferase
   4-coumaroyl-CoA(4-) + Delphinidin 3,5-diglucoside <-> Delphinidin 3-O-beta-D-glucoside 5-O-(6-coumaroyl-beta-D-glucoside) + CoA  (cytosol)
   Genes: Eggerthella_lenta_DSM11767.CDS.1844_CDS or Eggerthella_lenta_DSM11767.CDS.1844

6. hydroxycinnamoyl-CoA:anthocyanidin 3,5-diglucoside 5-O-glucoside-6-O-hydroxycinnamoyltransferase
   Caffeoyl-CoA + Cyanin <-> Cyanidin 3-glucoside 5-caffeoylglucoside + CoA + H+  (cytosol)
   Genes: Eggerthella_lenta_DSM11767.CDS.1844_CDS or Eggerthella_lenta_DSM11767.CDS.1844

7. hydroxycinnamoyl-CoA:anthocyanidin 3,5-diglucoside 5-O-glucoside-6-O-hydroxycinnamoyltransferase
   4-coumaroyl-CoA(4-) + Cyanin <-> Cyanidin 3-O-beta-D-glucoside 5-O-(6-coumaroyl-beta-D-glucoside) + CoA  (cytosol)
   Genes: Eggerthella_lenta_DSM11767.CDS.1844 or Eggerthella_lenta_DSM11767.CDS.1844_CDS

8. 4-Methylumbelliferyl-acetate acylhydrolase
   4-Methylumbelliferyl acetate + H2O <-> acetate + H+ + Hymecromone  (cytosol)
   Genes: Eggerthella_lenta_DSM11767.CDS.2438_CDS or Eggerthella_lenta_DSM11767.CDS.2438

9. S-adenosyl-L-methionine:16-methoxy-2,3-dihydro-3-hydroxytabersonine N-methyltransferase
   16-Methoxy-2,3-dihydro-3-hydroxytabersonine + S-Adenosyl-L-methionine <-> S-Adenosyl-L-homocysteine + Deacetoxyvindoline + H+  (cytosol)
   Genes: Eggerthella_lenta_DSM11767.CDS.575 or Eggerthella_lenta_DSM11767.CDS.575_CDS

10. (R)-mandelate:NAD+ 2-oxidoreductase
   NAD+ + (R)-Mandelate <-> Benzoylformate + H+ + NADH  (cytosol)
   Genes: Eggerthella_lenta_DSM11767.CDS.2753 or Eggerthella_lenta_DSM11767.CDS.2753_CDS

11. (R)-(+)-Citronellal:NAD+ Oxidoreductase
   H2O + NAD+ + (R)-(+)-Citronellal <-> Citronellate + 2 H+ + NADH  (cytosol)
   Genes: Eggerthella_lenta_DSM11767.CDS.2753 or Eggerthella_lenta_DSM11767.CDS.2753_CDS

12. (S)-(-)-Citronellal:NAD+ Oxidoreductase
   H2O + NAD+ + (S)-3,7-Dimethyloct-6-enal <-> Citronellate + 2 H+ + NADH  (cytosol)
   Genes: Eggerthella_lenta_DSM11767.CDS.2753_CDS or Eggerthella_lenta_DSM11767.CDS.2753

Genes: Eggerthella_lenta_DSM11767.CDS.2507_CDS, Eggerthella_lenta_DSM11767.CDS.2507, Eggerthella_lenta_DSM11767.CDS.670, Eggerthella_lenta_DSM11767.CDS.670_CDS, Eggerthella_lenta_DSM11767.CDS.1844_CDS, Eggerthella_lenta_DSM11767.CDS.1844, Eggerthella_lenta_DSM11767.CDS.2438_CDS, Eggerthella_lenta_DSM11767.CDS.2438, Eggerthella_lenta_DSM11767.CDS.575, Eggerthella_lenta_DSM11767.CDS.575_CDS, Eggerthella_lenta_DSM11767.CDS.2753, Eggerthella_lenta_DSM11767.CDS.2753_CDS